bile acid 7alpha-dehydroxylation in an organism or community that the file does not name
Subsystem of filtered-Reactions.tbl (DriesClose/Validation-PaRMMoSaHN), a genome-scale metabolic model of an organism or community that the file does not name. It holds 6 reactions and 12 genes.

1. 3alpha-Hydroxy-5beta-cholanate:NAD+ oxidoreductase (rxn02890_c0), EC 1.1.1.52
   NAD + Lithocholate <=> H+ + NADH + 3-Oxo-5beta-cholanate  (cytosol)
   Genes: OCPOBL_03325 or OCPOBL_21570 or OCPOBL_27160

2. BAI3OXO-OXRED-RXN (rxn19220_c0), EC 1.3.1.115
   NAD + 3-dehydrocholoyl-CoA => H+ + NADH + 3-dehydro-delta4-choloyl-CoA  (cytosol)
   Genes: OCPOBL_01400 or OCPOBL_02050 or OCPOBL_03575 or OCPOBL_09800 or OCPOBL_15855 or OCPOBL_18790 or OCPOBL_19860 or OCPOBL_25325

3. 3-oxocholoyl-CoA 4-desaturase (rxn41945_c0), EC 1.3.1.115
   NAD + 3-dehydrochenodeoxycholoyl-CoA <=> H+ + NADH + 7alpha-hydroxy-3-oxochol-4-en-24-oyl-CoA  (cytosol)
   Genes: OCPOBL_01400 or OCPOBL_02050 or OCPOBL_03575 or OCPOBL_09800 or OCPOBL_15855 or OCPOBL_18790 or OCPOBL_19860 or OCPOBL_25325

4. rxn43871_c0, EC 1.3.1.114
   H+ + NADH + 12-alpha-hydroxy-3 oxochol-4-enoate => NAD + (5beta,12alpha)-12-hydroxy-3-oxocholan-24-oate  (cytosol)
   Genes: OCPOBL_08115

5. 3alpha-hydroxycholanate dehydrogenase (NAD+) utilizing DCA (rxn45097_c0)
   NAD + Deoxycholate <=> H+ + NADH + (5beta,12alpha)-12-hydroxy-3-oxocholan-24-oate  (cytosol)
   Genes: OCPOBL_03325 or OCPOBL_21570 or OCPOBL_27160

6. 3-dehydro-bile acid Δ4,6-reductase (rxn90082_c0), EC 1.3.1.114
   H+ + NADH + 3-oxochol-4-en-24-oate-c0 => NAD + 3-Oxo-5beta-cholanate  (cytosol)
   Genes: OCPOBL_08115